Phenylalanine metabolism in Escherichia fergusonii (strain ATCC 35469 / DSM 13698 / CDC 0568-73)
Subsystem of Path2Models BMID000000141361, a genome-scale metabolic model of Escherichia fergusonii (strain ATCC 35469 / DSM 13698 / CDC 0568-73). It holds 25 reactions and 52 genes.
The model assigns no subsystems; reactions are grouped by the KEGG pathway of their KEGG reaction, so a group may be only a fragment of its pathway. Arrows are two-way because the pipeline did not curate directions.

1. L-Phenylalanine:2-oxoglutarate aminotransferase (MNXR32168_i), EC 2.6.1.1, 2.6.1.24, 2.6.1.42, 2.6.1.5, 2.6.1.57, 2.6.1.58, 2.6.1.60, 2.6.1.7, 2.6.1.9
   2-oxoglutarate + L-phenylalanine <-> keto-phenylpyruvate + L-glutamate  (intracellular)
   Genes: EFER_4146 or EFER_2104 or EFER_1072 or MetaCyc_GJJM_1064_MONOMER or MetaCyc_GJJM_1415_MONOMER or MetaCyc_GJJM_3821_MONOMER or MetaCyc_GJJM_4136_MONOMER
   KEGG R00694

2. D-phenylalanine:acceptor oxidoreductase (deaminating) (MNXR59246_i), EC 1.4.99.1
   H2O + D-phenylalanine zwitterion + an oxidized electron acceptor <-> NH4(+) + keto-phenylpyruvate + AH2  (intracellular)
   Genes: EFER_1149 or EFER_1766
   KEGG R01374

3. Phenethylamine:oxygen oxidoreductase (deaminating) (MNXR4149_i), EC 1.4.3.21, 1.4.3.22, 1.4.3.4, 1.4.3.6
   H2O + dioxygen + phenylethylamine <-> NH4(+) + hydrogen peroxide + phenylacetaldehyde  (intracellular)
   Genes: EFER_1611 or MetaCyc_GJJM_1600_MONOMER
   KEGG R02613

4. 2-phenylacetamide amidohydrolase (MNXR706_i), EC 3.5.1.4
   H(+) + H2O + 2-phenylacetamide <-> H(+) + NH4(+) + phenylacetate  (intracellular)
   Genes: EFER_0794
   KEGG R02540

5. L-phenylalanine:NAD+ oxidoreductase (deaminating) (MNXR7121_i), EC 1.4.1.20, 1.4.1.9
   H2O + NAD(+) + L-phenylalanine <-> H(+) + NADH(2-) + NH4(+) + keto-phenylpyruvate  (intracellular)
   Genes: EFER_1072 or EFER_2104 or EFER_4146
   KEGG R00688

6. Phenylacetaldehyde:NAD+ oxidoreductase (MNXR652_i), EC 1.2.1.39, 1.2.1.5
   H2O + phenylacetaldehyde + NAD(+) <-> 2 H(+) + NADH(2-) + phenylacetate  (intracellular)
   Genes: EFER_1612 or MetaCyc_GJJM_1601_MONOMER
   KEGG R02536

7. (S)-3-hydroxyacyl-CoA:NAD+ oxidoreductase (MNXR60328_i), EC 1.1.1.157, 1.1.1.35
   H(+) + NADH(2-) + 3-oxoadipyl-CoA(5-) <-> 3-hydroxyadipyl-CoA + NAD(+)  (intracellular)
   Genes: EFER_1601 or EFER_0823 or EFER_3635 or MetaCyc_GJJM_818_MONOMER or MetaCyc_GJJM_3641_MONOMER
   KEGG R06941

8. (3S)-3-hydroxyacyl-CoA hydro-lyase (MNXR60329_i), EC 4.2.1.17
   H2O + 2,3-didehydroadipoyl-CoA <-> 3-hydroxyadipyl-CoA  (intracellular)
   Genes: EFER_1603 or EFER_0823 or EFER_3635
   KEGG R06942

9. acetaldehyde:NAD+ oxidoreductase (CoA-acetylating) (MNXR353_i), EC 1.2.1.10
   H(+) + NADH(2-) + acetyl-CoA(4-) <-> CoA + acetaldehyde + NAD(+)  (intracellular)
   Genes: EFER_0724 or EFER_1714 or MetaCyc_GJJM_717_MONOMER or MetaCyc_GJJM_1598_MONOMER or MetaCyc_GJJM_1707_MONOMER
   KEGG R00228

10. Phenylethylalcohol:NAD+ oxidoreductase (MNXR15084_i), EC 1.1.1.1, 1.1.1.90
   H(+) + NADH(2-) + phenylacetaldehyde <-> 2-phenylethanol + NAD(+)  (intracellular)
   Genes: MetaCyc_GJJM_719_MONOMER or MetaCyc_GJJM_2960_MONOMER or MetaCyc_GJJM_3126_MONOMER or MetaCyc_GJJM_3868_MONOMER or MetaCyc_GJJM_1487_MONOMER or MetaCyc_GJJM_1570_MONOMER or MetaCyc_GJJM_2016_MONOMER or MetaCyc_GJJM_3592_MONOMER
   KEGG R02611

11. Phenylacetate:CoA ligase (MNXR4073_i), EC 6.2.1.-, 6.2.1.30
   diphosphate(3-) + AMP + phenylacetyl-CoA(4-) <-> CoA + ATP + phenylacetate  (intracellular)
   Genes: EFER_1598 or MetaCyc_GJJM_1587_MONOMER
   KEGG R02539

12. R09840 (MNXR19042_i), EC 3.1.2.-
   H2O + phenylacetyl-CoA(4-) <-> H(+) + CoA + phenylacetate  (intracellular)
   Genes: EFER_1600
   KEGG R09840

13. Aldehyde:NADP+ oxidoreductase (MNXR653_i), EC 1.2.1.39, 1.2.1.5
   H2O + phenylacetaldehyde + NADP(+) <-> H(+) + H(+) + phenylacetate + NADPH  (intracellular)
   Genes: EFER_1612
   KEGG R02537

14. L-Phenylalanine:oxygen oxidoreductase (deaminating) (MNXR10200_i), EC 1.4.3.2
   H2O + dioxygen + L-phenylalanine <-> NH4(+) + keto-phenylpyruvate + hydrogen peroxide  (intracellular)
   Genes: EFER_1072 or EFER_2104 or EFER_4146
   KEGG R00689

15. L-phenylalanine:pyruvate aminotransferase (MNXR8072_i), EC 2.6.1.58
   pyruvate + L-phenylalanine <-> keto-phenylpyruvate + L-alanine zwitterion  (intracellular)
   Genes: EFER_1072 or EFER_2104 or EFER_4146
   KEGG R00692

16. phenylpyruvate carboxy-lyase (phenylacetaldehyde-forming) (MNXR7047_i), EC 4.1.1.-, 4.1.1.43
   H(+) + keto-phenylpyruvate <-> CO(2) + phenylacetaldehyde  (intracellular)
   KEGG R01377

17. L-Phenylalanine:oxygen 2-oxidoreductase (decarboxylating) (MNXR59176_i), EC 1.11.1.21, 1.11.1.7
   dioxygen + L-phenylalanine <-> CO(2) + 2-phenylacetamide  (intracellular)
   Genes: EFER_3820
   KEGG R00698

18. L-phenylalanine carboxy-lyase (phenylethylamine-forming) (MNXR4257_i), EC 4.1.1.28, 4.1.1.53
   H(+) + L-phenylalanine <-> CO(2) + phenylethylamine  (intracellular)
   KEGG R00699

19. N-Benzoylglycine amidohydrolase (MNXR3787_i), EC 3.5.1.32
   benzoate + glycine <-> N-benzoylglycine + H2O  (intracellular)
   Genes: EFER_3799 or MetaCyc_GJJM_1781_MONOMER or MetaCyc_GJJM_3797_MONOMER
   KEGG R01424

20. 2-(1,2-epoxy-1,2-dihydrophenyl)acetyl-CoA isomerase (MNXR19039_i), EC 5.3.3.18
   oxepin-CoA <-> 2-(1,2-epoxy-1,2-dihydrophenyl)acetyl-CoA  (intracellular)
   Genes: EFER_1602 or MetaCyc_GJJM_1591_MONOMER
   KEGG R09837

21. phenylacetyl-CoA:oxygen oxidoreductase (1,2-epoxidizing) (MNXR19040_i), EC 1.14.13.149
   H2O + 2-(1,2-epoxy-1,2-dihydrophenyl)acetyl-CoA + NADP(+) <-> H(+) + dioxygen + phenylacetyl-CoA(4-) + NADPH  (intracellular)
   Genes: EFER_1604 or EFER_1605 or EFER_1606 or EFER_1607 or EFER_1608 or MetaCyc_GJJM_1597_MONOMER
   KEGG R09838

22. 2-oxepin-2(3H)-ylideneacetyl-CoA hydrolyase (MNXR61239_i), EC 3.7.1.16
   H2O + oxepin-CoA <-> 3-oxo-5,6-dehydrosuberyl-CoA semialdehyde  (intracellular)
   Genes: EFER_1609 or MetaCyc_GJJM_1598_MONOMER
   KEGG R09836

23. 3-oxo-5,6-dehydrosuberyl-CoA semialdehyde:NADP+ oxidoreductase (MNXR61234_i), EC 1.17.1.7
   H2O + 3-oxo-5,6-dehydrosuberyl-CoA semialdehyde + NADP(+) <-> 2 H(+) + 3-oxo-5,6-dehydrosuberyl-CoA + NADPH  (intracellular)
   Genes: EFER_1609 or MetaCyc_GJJM_1598_MONOMER
   KEGG R09820

24. R09839 (MNXR61240_i)
   CoA + 3-oxo-5,6-dehydrosuberyl-CoA <-> acetyl-CoA(4-) + 2,3-didehydroadipoyl-CoA  (intracellular)
   Genes: EFER_1599 or EFER_1602
   KEGG R09839

25. Succinyl-CoA:acetyl-CoA C-acyltransferase (MNXR209_i), EC 2.3.1.-, 2.3.1.16, 2.3.1.174
   CoA + 3-oxoadipyl-CoA(5-) <-> acetyl-CoA(4-) + succinyl-CoA(5-)  (intracellular)
   Genes: EFER_1599 or EFER_0822 or EFER_3636
   KEGG R00829

Genes: EFER_1598, MetaCyc_GJJM_1587_MONOMER, EFER_1611, MetaCyc_GJJM_1600_MONOMER, EFER_4146, EFER_2104, EFER_1072, MetaCyc_GJJM_1064_MONOMER, MetaCyc_GJJM_1415_MONOMER, MetaCyc_GJJM_3821_MONOMER, MetaCyc_GJJM_4136_MONOMER, EFER_1149, EFER_1766, EFER_1612, MetaCyc_GJJM_1601_MONOMER, EFER_0794, EFER_3799, MetaCyc_GJJM_1781_MONOMER, MetaCyc_GJJM_3797_MONOMER, EFER_3820, EFER_1604, EFER_1605, EFER_1606, EFER_1607, EFER_1608, MetaCyc_GJJM_1597_MONOMER, EFER_1602, MetaCyc_GJJM_1591_MONOMER, EFER_1609, MetaCyc_GJJM_1598_MONOMER, EFER_1599, EFER_1603, EFER_0823, EFER_3635, EFER_1601, MetaCyc_GJJM_818_MONOMER, MetaCyc_GJJM_3641_MONOMER, EFER_0822, EFER_3636, EFER_1600, EFER_0724, EFER_1714, MetaCyc_GJJM_717_MONOMER, MetaCyc_GJJM_1707_MONOMER, MetaCyc_GJJM_719_MONOMER, MetaCyc_GJJM_2960_MONOMER, MetaCyc_GJJM_3126_MONOMER, MetaCyc_GJJM_3868_MONOMER, MetaCyc_GJJM_1487_MONOMER, MetaCyc_GJJM_1570_MONOMER, MetaCyc_GJJM_2016_MONOMER, MetaCyc_GJJM_3592_MONOMER